One subsystem of Lactobacillus rhamnosus strain 526_LRHA (Tjmoutinho/Lactobacillus), a genome-scale metabolic model of Lacticaseibacillus rhamnosus: 3 reactions and 2 genes.
The model file names no subsystems; reactions are grouped by the subsystem or pathway that their identifiers have in BiGG, VMH, KEGG or MetaCyc, so a group may be only a fragment of its pathway.

1. (S)-malate hydro-lyase (fumarate-forming), EC 4.2.1.2
   L-Malate <=> H2O + Fumarate  (cytosol)
   Genes: 47715__SBML_DOThSBML_DOT__peg_._1526

2. 3-Carboxy-1-hydroxypropyl-ThPP:lipoamde, EC 1.2.4.2
   Lipoamide + 3-Carboxy-1-hydroxypropyl-ThPP <=> TPP + S-Succinyldihydrolipoamide  (cytosol)
   Genes: 47715__SBML_DOThSBML_DOT__peg_._1867

3. 2-Oxoglutarate:Thiamin diphosphate 2-oxidoreductase(decarboxylating, EC 1.2.4.2
   2-Oxoglutarate + TPP + H+ => CO2 + 3-Carboxy-1-hydroxypropyl-ThPP  (cytosol)
   Genes: 47715__SBML_DOThSBML_DOT__peg_._1867

Subsystem: Citrate cycle (TCA cycle)